# Nucleotide metabolism - Rickettsia typhi B9991CWPP
KEGG pathway rtb01232
Organism: Rickettsia typhi B9991CWPP (Prokaryotes > Bacteria > Alphaproteobacteria > Rickettsia)
Derived from the reference map by orthology, which does not show that the pathway is active here.
Class: Pathway map

Deoxyribonucleotide biosynthesis, ADP/GDP/CDP/UDP => dATP/dGTP/dCTP/dUTP (module M00053, complete in this genome)
(1) ADP => dADP. dADP + Thioredoxin disulfide + H2O <=> Thioredoxin + ADP (R02017, EC 1.17.4.1). Catalysed by ribonucleoside-diphosphate reductase alpha chain: RTB9991CWPP_02435; ribonucleoside-diphosphate reductase beta chain: nrdF (RTB9991CWPP_02430).
(2) dADP <=> dATP. ATP + dADP <=> ADP + dATP (R01137, EC 2.7.4.6). Catalysed by nucleoside-diphosphate kinase: ndk (RTB9991CWPP_00365).
(3) New starting compound: GDP => dGDP. dGDP + Thioredoxin disulfide + H2O <=> GDP + Thioredoxin (R02019, EC 1.17.4.1). Catalysed by ribonucleoside-diphosphate reductase alpha chain: RTB9991CWPP_02435; ribonucleoside-diphosphate reductase beta chain: nrdF.
(4) dGDP <=> dGTP. ATP + dGDP <=> ADP + dGTP (R01857, EC 2.7.4.6). Catalysed by nucleoside-diphosphate kinase: ndk.
(5) New starting compound: CDP => dCDP. dCDP + Thioredoxin disulfide + H2O <=> Thioredoxin + CDP (R02024, EC 1.17.4.1). Catalysed by ribonucleoside-diphosphate reductase alpha chain: RTB9991CWPP_02435; ribonucleoside-diphosphate reductase beta chain: nrdF.
(6) dCDP <=> dCTP. ATP + dCDP <=> ADP + dCTP (R02326, EC 2.7.4.6). Catalysed by nucleoside-diphosphate kinase: ndk.
(7) New starting compound: UDP <=> dUDP. dUDP + Thioredoxin disulfide + H2O <=> Thioredoxin + UDP (R02018, EC 1.17.4.1). Catalysed by ribonucleoside-diphosphate reductase alpha chain: RTB9991CWPP_02435; ribonucleoside-diphosphate reductase beta chain: nrdF.
(8) dUDP <=> dUTP. ATP + dUDP <=> ADP + dUTP (R02331, EC 2.7.4.6). Catalysed by nucleoside-diphosphate kinase: ndk.

Pyrimidine deoxyribonucleotide biosynthesis, UDP => dTTP (module M00938, complete in this genome)
(1) UDP <=> dUDP. Reaction R02018 (RTB9991CWPP_02435, nrdF), as in step 7 of module M00053.
(2) dUDP <=> dUTP. Reaction R02331 (ndk), as in step 8 of module M00053.
(3) dUTP => dUMP. dUTP + H2O <=> dUMP + Diphosphate (R02100, EC 3.6.1.23). Catalysed by dUTP diphosphatase: dut (RTB9991CWPP_01900).
(4) dUMP => dTMP. 5,10-Methylenetetrahydrofolate + dUMP + NADPH + H+ <=> Tetrahydrofolate + dTMP + NADP+ (R06613, EC 2.1.1.148). Catalysed by thymidylate synthase (FAD): thyX (RTB9991CWPP_01425).
(5) dTMP => dTDP. ATP + dTMP <=> ADP + dTDP (R02094, EC 2.7.4.9). Catalysed by dTMP kinase: tmk (RTB9991CWPP_03260).
(6) dTDP <=> dTTP. ATP + dTDP <=> ADP + dTTP (R02093, EC 2.7.4.6). Catalysed by nucleoside-diphosphate kinase: ndk.

Pyrimidine ribonucleotide biosynthesis, UMP => UDP/UTP,CDP/CTP (module M00052, complete in this genome)
(1) UMP <=> UDP. ATP + UMP <=> ADP + UDP (R00158, EC 2.7.4.22). Catalysed by uridylate kinase: pyrH (RTB9991CWPP_00710).
(2) UDP <=> UTP. ATP + UDP <=> ADP + UTP (R00156, EC 2.7.4.6). Catalysed by nucleoside-diphosphate kinase: ndk.
(3) UTP => CTP. ATP + UTP + Ammonia <=> ADP + Orthophosphate + CTP (R00571, EC 6.3.4.2). Catalysed by CTP synthase: pyrG (RTB9991CWPP_01805). Alternatively: ATP + UTP + L-Glutamine + H2O <=> ADP + Orthophosphate + CTP + L-Glutamate (R00573, EC 6.3.4.2). Catalysed by CTP synthase: pyrG.
(4) CTP <=> CDP. ATP + CDP <=> ADP + CTP (R00570, EC 2.7.4.6). Catalysed by nucleoside-diphosphate kinase: ndk.

Adenine ribonucleotide biosynthesis, IMP => ADP,ATP (module M00049, partly present)
(1) IMP => N6-(1,2-Dicarboxyethyl)-AMP. Reaction R01135. No gene is listed for this step.
(2) N6-(1,2-Dicarboxyethyl)-AMP => AMP. Reaction R01083. No gene is listed for this step.
(3) AMP <=> ADP. ATP + AMP <=> 2 ADP (R00127, EC 2.7.4.3). Catalysed by adenylate kinase: adk (RTB9991CWPP_03040).
(4) ADP <=> ATP. ATP + NDP <=> ADP + Nucleoside triphosphate (R00331, EC 2.7.4.6). Catalysed by nucleoside-diphosphate kinase: ndk.

Guanine ribonucleotide biosynthesis, IMP => GDP,GTP (module M00050, partly present)
(1) IMP => Xanthosine 5'-phosphate. Reaction R01130. No gene is listed for this step.
(2) Xanthosine 5'-phosphate => GMP. Reaction R01230 or R01231. No gene is listed for this step.
(3) GMP <=> GDP. ATP + GMP <=> ADP + GDP (R00332, EC 2.7.4.8). Catalysed by guanylate kinase: gmk (RTB9991CWPP_03620).
(4) GDP <=> GTP. ATP + GDP <=> ADP + GTP (R00330, EC 2.7.4.6). Catalysed by nucleoside-diphosphate kinase: ndk.

Further reactions
  Adenosine => Inosine. Adenosine + H2O <=> Inosine + Ammonia (R01560, EC 3.5.4.4). Catalysed by purine-nucleoside/S-methyl-5'-thioadenosine phosphorylase / adenosine deaminase: RTB9991CWPP_02350.
  Inosine <=> Hypoxanthine. Inosine + Orthophosphate <=> Hypoxanthine + alpha-D-Ribose 1-phosphate (R01863, EC 2.4.2.1). Catalysed by purine-nucleoside/S-methyl-5'-thioadenosine phosphorylase / adenosine deaminase: RTB9991CWPP_02350.
  Guanosine <=> Guanine. Guanosine + Orthophosphate <=> Guanine + alpha-D-Ribose 1-phosphate (R02147, EC 2.4.2.1). Catalysed by purine-nucleoside/S-methyl-5'-thioadenosine phosphorylase / adenosine deaminase: RTB9991CWPP_02350.
  dGTP => Deoxyguanosine. dGTP + H2O <=> Deoxyguanosine + Triphosphate (R01856, EC 3.1.5.1). Catalysed by dGTPase: RTB9991CWPP_00320.
  dGMP <=> dGDP. ATP + dGMP <=> ADP + dGDP (R02090, EC 2.7.4.8). Catalysed by guanylate kinase: gmk.
  CMP <=> CDP. ATP + CMP <=> ADP + CDP (R00512, EC 2.7.4.25). Catalysed by CMP/dCMP kinase: cmk (RTB9991CWPP_02470).
  dUMP => dUDP. ATP + dUMP <=> ADP + dUDP (R02098, EC 2.7.4.9). Catalysed by dTMP kinase: tmk.
  dCMP <=> dCDP. ATP + dCMP <=> ADP + dCDP (R01665, EC 2.7.4.25). Catalysed by CMP/dCMP kinase: cmk.
  dCTP => dUTP. dCTP + H2O <=> dUTP + Ammonia (R02325, EC 3.5.4.13). Catalysed by dCTP deaminase: dcd (RTB9991CWPP_00295).
  dTTP => dTMP. dTTP + H2O <=> dTMP + Diphosphate (R11323, EC 3.6.1.-). Catalysed by nucleoside triphosphate pyrophosphatase: RTB9991CWPP_03855.
  Adenosine <=> Adenine. Adenosine + Orthophosphate <=> Adenine + alpha-D-Ribose 1-phosphate (R01561, EC 2.4.2.1). Catalysed by purine-nucleoside/S-methyl-5'-thioadenosine phosphorylase / adenosine deaminase: RTB9991CWPP_02350.
  UTP => UMP. UTP + H2O <=> UMP + Diphosphate (R00662, EC 3.6.1.-). Catalysed by nucleoside triphosphate pyrophosphatase: RTB9991CWPP_03855.
  CTP => CMP. CTP + H2O <=> CMP + Diphosphate (R00515, EC 3.6.1.-). Catalysed by nucleoside triphosphate pyrophosphatase: RTB9991CWPP_03855.
  dIDP <=> dITP. ATP + dIDP <=> ADP + dITP (R03530, EC 2.7.4.6). Catalysed by nucleoside-diphosphate kinase: ndk.
  IDP <=> ITP. ATP + IDP <=> ADP + ITP (R00722, EC 2.7.4.6). Catalysed by nucleoside-diphosphate kinase: ndk.
  dAMP <=> dADP. ATP + dAMP <=> ADP + dADP (R01547, EC 2.7.4.3). Catalysed by adenylate kinase: adk.

Modules complete in this genome
  Pyrimidine ribonucleotide biosynthesis, UMP => UDP/UTP,CDP/CTP (M00052)
  Deoxyribonucleotide biosynthesis, ADP/GDP/CDP/UDP => dATP/dGTP/dCTP/dUTP (M00053)
  Pyrimidine deoxyribonucleotide biosynthesis, UDP => dTTP (M00938)
